Exchange and demand reactions in Lacticaseibacillus rhamnosus
Subsystem of Lactobacillus rhamnosus strain Lrh3 (Tjmoutinho/Lactobacillus), a genome-scale metabolic model of Lacticaseibacillus rhamnosus. It holds 106 reactions.

Boundary reactions, extracellular, both ways: H+; L-methionine R-oxide; Pb; Glycine; L-alanylglycine; ala-L-Thr-L; ala-L-glu-L; Salicin; Cd2+; GLUM; D-Fructose; Glycerol-3-phosphate; H2O; Cu2+; D-Mannitol; Cys-Gly; GLCN; NH3; hexanesulfonate; Fe2+; Maltose; Glycerol; Gly-Met; Phosphate; L-Methionine; Choline sulfate; Zn2+; Choline; ala-L-asp-L; Sucrose; Melibiose; ethanesulfonate; Dulcose; Taurine; Gly-Phe; D-Serine; L-Serine; Xylose; D-Methionine; N-Acetyl-D-glucosamine; Butyro-betaine; Gly-Cys; Ursin; LACT; XAN; Gly-Gln; Riboflavin; Amylotriose; Sorbitol; D-Alanine; Mg; D-Mannose; Thyminose; Isethionate; butanesulfonate; L-Lysine; BET; Gly-Tyr; fe3; Na+; Mn2+; Co2+; ARSENOBETAINE; L-Methionine S-oxide; Hg2+; Ala-Leu; L-Cysteate; gly-asp-L; D-Glucose; MOPS; TRHL; D-Ribose; crotonobetaine; Sulfoacetate; gly-pro-L; Maltohexaose; Gly-Leu; O2; gly-glu-L; methanesulfonate; Ala-Gln; Uracil; L-Glutamine; met-L-ala-L; gly-asn-L; K+; Ala-His; Thiamin; CELB; L-Inositol; CO2; ocdca; Ca2+; L-Arginine; Menaquinone 7; Spermidine; Sulfate; Cl-; Nicotinamide ribonucleotide; L-Tryptophan; L-Isoleucine; Folate; Heme; L-Valine; PAN.

Boundary reactions, cytosol, both ways: Biomass.